ecoli_ed1a (areias03/areias03.github.io): Fatty Acid Metabolism
Organism: an organism or community that the file does not name
3 reactions and 1 gene.
The model file names no subsystems; reactions are grouped by the subsystem or pathway that their identifiers have in BiGG, VMH, KEGG or MetaCyc, so a group may be only a fragment of its pathway.

- 2 trans 4 cis decadienoyl CoA + H+ + NADPH -> Trans-Dec-2-enoyl-CoA + NADP+ in the cytosol. 2 4 dienoyl CoA reductase, encoded by WP_000121410.1.
- ATP + 7 CoA + 6 FAD + 6 H2O + 6 NAD+ + Tetradecanoate (n-C14:0) -> 7 Acetyl-CoA + AMP + 6 FADH2 + 6 H+ + 6 NADH + Diphosphate in the cytosol. Fatty acid oxidation (tetradecanoate), no gene assigned.
- Decanoate (n-C10:0) + 3 H+ + Malonyl CoA + 2 NADPH -> CO2 + CoA + Dodecanoate (n-C12:0) + H2O + 2 NADP+ in the cytosol. Fatty acid synthase  n C120 (EC 2.3.1.85), no gene assigned.